SRR9205715.asm1 (Gibbons-Lab/2021_microbiome_course_data): Tyrosine, Tryptophan, and Phenylalanine Metabolism
Organism: an organism or community that the file does not name
21 reactions and 28 genes.
The model file names no subsystems; reactions are grouped by the subsystem or pathway that their identifiers have in BiGG, VMH, KEGG or MetaCyc, so a group may be only a fragment of its pathway.

1. 3-deoxy-D-arabino-heptulosonate 7-phosphate synthetase, EC 2.5.1.54
   D-Erythrose 4-phosphate + H2O + Phosphoenolpyruvate => 2-Dehydro-3-deoxy-D-arabino-heptonate 7-phosphate + Phosphate  (cytosol)
   Genes: k141_102_212

2. 3-dehydroquinate synthase, EC 4.2.3.4
   2-Dehydro-3-deoxy-D-arabino-heptonate 7-phosphate => 3-Dehydroquinate + Phosphate  (cytosol)
   Genes: k141_102_150 or k141_134_140

3. 3-dehydroquinate dehydratase, irreversible, EC 4.2.1.10
   3-Dehydroquinate => 3-Dehydroshikimate + H2O  (cytosol)
   Genes: k141_123_204 or k141_134_140 or k141_74_85

4. Shikimate dehydrogenase, EC 1.1.1.25, 1.1.1.282
   3-Dehydroshikimate + H+ + Nicotinamide adenine dinucleotide phosphate - reduced <=> Nicotinamide adenine dinucleotide phosphate + Shikimate  (cytosol)
   Genes: k141_134_140 or k141_47_71

5. Shikimate kinase, EC 2.7.1.71
   ATP + Shikimate => ADP + H+ + Shikimate 5-phosphate  (cytosol)
   Genes: k141_102_150 or k141_134_140 or k141_155_53

6. 3-phosphoshikimate 1-carboxyvinyltransferase, EC 2.5.1.19
   Phosphoenolpyruvate + Shikimate 5-phosphate <=> 5-O-(1-Carboxyvinyl)-3-phosphoshikimate + Phosphate  (cytosol)
   Genes: k141_134_140

7. Chorismate synthase, EC 4.2.3.5
   5-O-(1-Carboxyvinyl)-3-phosphoshikimate => Chorismate + Phosphate  (cytosol)
   Genes: k141_140_25

8. Anthranilate synthase, EC 4.1.3.27
   Chorismate + L-Glutamine => Anthranilate + L-Glutamate + H+ + Pyruvate  (cytosol)
   Genes: k141_124_86 or k141_124_87 or (k141_124_85 and k141_124_87) or (k141_124_86 and k141_124_87)

9. Anthranilate phosphoribosyltransferase, EC 2.4.2.18
   Anthranilate + 5-Phospho-alpha-D-ribose 1-diphosphate => Diphosphate + N-(5-Phospho-D-ribosyl)anthranilate  (cytosol)
   Genes: k141_124_85 or k141_124_86 or k141_124_87

10. Phosphoribosylanthranilate isomerase (irreversible), EC 5.3.1.24
   N-(5-Phospho-D-ribosyl)anthranilate => 1-(2-Carboxyphenylamino)-1-deoxy-D-ribulose 5-phosphate  (cytosol)
   Genes: k141_124_83 or k141_124_84 or k141_68_24

11. Indole-3-glycerol-phosphate synthase, EC 4.1.1.48
   1-(2-Carboxyphenylamino)-1-deoxy-D-ribulose 5-phosphate + H+ => C'-(3-Indolyl)-glycerol 3-phosphate + CO2 + H2O  (cytosol)
   Genes: k141_124_83 or k141_124_84 or k141_124_86

12. Tryptophan synthase (indoleglycerol phosphate), EC 4.2.1.20
   C'-(3-Indolyl)-glycerol 3-phosphate + L-Serine => Glyceraldehyde 3-phosphate + H2O + L-Tryptophan  (cytosol)
   Genes: k141_124_82 or k141_124_88 or (k141_124_82 and k141_124_88) or (k141_124_82 and k141_74_17) or (k141_124_82 and k141_124_88 and k141_74_17)

13. Tryptophanase (L-tryptophan), EC 4.1.99.1
   H2O + L-Tryptophan <=> Indole + Ammonium + Pyruvate  (cytosol)
   Genes: k141_126_56

14. Tryptophan synthase (indole), EC 4.2.1.122, 4.2.1.20
   Indole + L-Serine => H2O + L-Tryptophan  (cytosol)
   Genes: k141_124_88 or k141_74_17 or (k141_124_82 and k141_124_88)

15. Tryptophan synthase (indoleglycerol phosphate), EC 4.1.2.8, 4.2.1.20
   C'-(3-Indolyl)-glycerol 3-phosphate => Glyceraldehyde 3-phosphate + Indole  (cytosol)
   Genes: k141_124_82 or k141_124_88 or (k141_124_82 and k141_124_88)

16. Phenylalanine transaminase, EC 2.6.1.1, 2.6.1.5, 2.6.1.57, 2.6.1.9
   2-Oxoglutarate + L-Phenylalanine <=> L-Glutamate + Phenylpyruvate  (cytosol)
   Genes: k141_102_211 or k141_127_36 or k141_134_23 or k141_155_24 or k141_155_365 or k141_68_155 or k141_79_6 or (k141_124_103 and k141_155_24)

17. Tyrosine transaminase, EC 2.6.1.1, 2.6.1.5, 2.6.1.57, 2.6.1.9
   2-Oxoglutarate + L-Tyrosine <=> 3-(4-Hydroxyphenyl)pyruvate + L-Glutamate  (cytosol)
   Genes: k141_102_211 or k141_127_36 or k141_155_24 or k141_155_365 or k141_68_155 or k141_79_6 or (k141_124_103 and k141_155_24)

18. Tyrosine transaminase  irreversible, EC 2.6.1.1, 2.6.1.5, 2.6.1.57, 2.6.1.9
   3-(4-Hydroxyphenyl)pyruvate + L-Glutamate => 2-Oxoglutarate + L-Tyrosine  (cytosol)
   Genes: k141_127_36 or k141_134_23 or k141_79_6

19. Chorismate mutase, EC 5.4.99.5
   Chorismate => Prephenate  (cytosol)
   Genes: k141_102_210 or k141_102_212 or k141_102_213

20. Prephenate dehydrogenase, EC 1.3.1.12
   Nicotinamide adenine dinucleotide + Prephenate => 3-(4-Hydroxyphenyl)pyruvate + CO2 + Nicotinamide adenine dinucleotide - reduced  (cytosol)
   Genes: k141_102_213

21. Prephenate dehydratase, EC 4.2.1.51, 4.2.1.91
   H+ + Prephenate => CO2 + H2O + Phenylpyruvate  (cytosol)
   Genes: k141_102_210